One subsystem of A. niger genome-scale model (spabinger/memosys), a genome-scale metabolic model of Saccharomyces cerevisiae: 5 reactions.

1. Ribokinase, EC 2.7.1.15
   ATP + D-Ribose → ADP + D-Ribose 5-phosphate  (cytoplasm)

2. Phosphoglucomutase, EC 5.4.2.2
   D-Ribose 5-phosphate ⇌ D-Ribose 1-phosphate  (cytoplasm)

3. D-Ribose reductase, EC 1.1.1.21
   NADPH + D-Ribose ⇌ NADP+ + Ribitol  (cytoplasm)

4. Ribitol dehydrogenase, EC 1.1.1.56
   NAD+ + Ribitol → NADH + D-Ribulose  (cytoplasm)

5. Ribitol dehydrogenase, EC 1.1.1.56
   NADP+ + Ribitol → NADPH + D-Ribulose  (cytoplasm)

Subsystem: Ribose